One subsystem of Lactobacillus rhamnosus MTCC 5462 (Tjmoutinho/Lactobacillus), a genome-scale metabolic model of Lacticaseibacillus rhamnosus MTCC 5462: 4 reactions and 2 genes.
The model file names no subsystems; reactions are grouped by the subsystem or pathway that their identifiers have in BiGG, VMH, KEGG or MetaCyc, so a group may be only a fragment of its pathway.

1. rxn04779, EC 3.5.4.-
   H2O + H+ + Cyromazine ⇌ NH3 + N-Cyclopropylammeline  (cytosol)
   Genes: 947828_._9_._peg_._36

2. rxn04780, EC 3.5.4.-
   H2O + H+ + N-Cyclopropylammeline ⇌ NH3 + N-Cyclopropylammelide  (cytosol)
   Genes: 947828_._9_._peg_._36

3. rxn04781, EC 3.5.4.-
   H2O + H+ + N-Cyclopropylammelide ⇌ Cyanuric acid + Cyclopropylamine  (cytosol)
   Genes: 947828_._9_._peg_._36

4. biuret amidohydrolase, EC 3.5.1.84
   H2O + Biuret ⇌ NH3 + Allophanate  (cytosol)
   Genes: 947828_._9_._peg_._3583

Subsystem: Atrazine degradation